ATP-driven transport in an organism or community that the file does not name
Subsystem of SRR9206461.asm1 (Gibbons-Lab/2021_microbiome_course_data), a genome-scale metabolic model of an organism or community that the file does not name. It holds 10 reactions and 4 genes.
The model file names no subsystems; reactions are grouped by the subsystem or pathway that their identifiers have in BiGG, VMH, KEGG or MetaCyc, so a group may be only a fragment of its pathway.

1. L-arginine transport via ABC system (ARGabc), EC 3.6.3.21
   L-Arginine [extracellular space] + ATP [cytosol] + H2O [cytosol] -> ADP [cytosol] + L-Arginine [cytosol] + H+ [cytosol] + Phosphate [cytosol]
   Genes: k141_37_492 or k141_38_8
   Rhea 29879, 29880; MetaNetX MNXR95952

2. L-asparagine transport via ABC system (ASNabc)
   L-Asparagine [extracellular space] + ATP [cytosol] + H2O [cytosol] -> ADP [cytosol] + L-Asparagine [cytosol] + H+ [cytosol] + Phosphate [cytosol]
   Genes: k141_37_492 or k141_38_8
   MetaNetX MNXR96065

3. Glycine transport via ABC system (GLYabc)
   ATP [cytosol] + Glycine [extracellular space] + H2O [cytosol] -> ADP [cytosol] + Glycine [cytosol] + H+ [cytosol] + Phosphate [cytosol]
   Genes: k141_37_492 or k141_38_8
   MetaNetX MNXR100367

4. L-lysine transport via ABC system (LYSabc), EC 3.6.3.21
   ATP [cytosol] + H2O [cytosol] + L-Lysine [extracellular space] -> ADP [cytosol] + H+ [cytosol] + L-Lysine [cytosol] + Phosphate [cytosol]
   Genes: k141_37_492 or k141_38_8
   Rhea 29887, 29888; MetaNetX MNXR101265

5. NAabc
   ATP [cytosol] + H2O [cytosol] + Sodium [extracellular space] -> ADP [cytosol] + H+ [cytosol] + Sodium [cytosol] + Phosphate [cytosol]
   Genes: k141_38_77

6. PHEabc
   ATP [cytosol] + H2O [cytosol] + L-Phenylalanine [extracellular space] -> ADP [cytosol] + H+ [cytosol] + L-Phenylalanine [cytosol] + Phosphate [cytosol]
   Genes: k141_37_492 or k141_38_8

7. L-serine transport via ABC system (SERabc)
   ATP [cytosol] + H2O [cytosol] + L-Serine [extracellular space] -> ADP [cytosol] + H+ [cytosol] + Phosphate [cytosol] + L-Serine [cytosol]
   Genes: k141_37_492 or k141_38_8
   MetaNetX MNXR104351

8. L-threonine transport via ABC system (THRabc)
   ATP [cytosol] + H2O [cytosol] + L-Threonine [extracellular space] -> ADP [cytosol] + H+ [cytosol] + Phosphate [cytosol] + L-Threonine [cytosol]
   Genes: k141_12_19 or k141_37_492 or k141_38_8
   MetaNetX MNXR104849

9. TRPabc
   ATP [cytosol] + H2O [cytosol] + L-Tryptophan [extracellular space] -> ADP [cytosol] + H+ [cytosol] + Phosphate [cytosol] + L-Tryptophan [cytosol]
   Genes: k141_37_492 or k141_38_8

10. TYRabc
   ATP [cytosol] + H2O [cytosol] + L-Tyrosine [extracellular space] -> ADP [cytosol] + H+ [cytosol] + Phosphate [cytosol] + L-Tyrosine [cytosol]
   Genes: k141_37_492 or k141_38_8

Genes: k141_37_492, k141_38_8, k141_38_77, k141_12_19